Path2Models BMID000000140692: Aminoacyl-tRNA biosynthesis
Organism: Ignicoccus hospitalis (strain KIN4/I / DSM 18386 / JCM 14125)
25 reactions and 50 genes.
The model assigns no subsystems; reactions are grouped by the KEGG pathway of their KEGG reaction, so a group may be only a fragment of its pathway. Arrows are two-way because the pipeline did not curate directions.

reaction | equation | compartment | EC | gene rule | PMID
MNXR55176_i: L-Cysteine:tRNA(Cys) ligase (AMP-forming) | H(+) + ATP + L-cysteine zwitterion + tRNA(Cys) ⇌ diphosphate(3-) + AMP + L-cysteinyl-tRNA(Cys) | intracellular | 6.1.1.16 | cysS or MetaCyc_GHYN_1021_MONOMER | -
MNXR48752_i: L-glutamate:tRNA(Glu) ligase (AMP-forming) | ATP + L-glutamate + tRNA(Glu) ⇌ diphosphate(3-) + AMP + L-glutamyl-tRNA(Glu) | intracellular | 6.1.1.17, 6.1.1.24 | IGNI_RS05710 or MetaCyc_GHYN_1141_MONOMER | -
MNXR59559_i: Glu-tRNA(Gln):L-glutamine amido-ligase(ADP-forming) | H2O + ATP + L-glutamine zwitterion + L-glutamyl-tRNA(Glu) ⇌ 2 H(+) + ADP + L-glutamate + Gln-tRNA(Gln) + phosphate | intracellular | 6.3.5.7 | gatB or gatE or gatD or gatC or IGNI_RS04715 or MetaCyc_GHYN_15_MONOMER or MetaCyc_GHYN_82_MONOMER or MetaCyc_GHYN_211_MONOMER or MetaCyc_GHYN_416_MONOMER or MetaCyc_GHYN_942_MONOMER | -
MNXR35885_i: L-Glutamine:tRNA(Gln) ligase (AMP-forming) | H(+) + diphosphate(3-) + AMP + Gln-tRNA(Gln) ⇌ ATP + L-glutamine zwitterion + tRNA(Gln) | intracellular | 6.1.1.18 | - | -
MNXR36000_i: Asp-tRNA(Asn):L-glutamine amido-ligase (ADP-forming) | H2O + ATP + L-glutamine zwitterion + L-aspartyl-tRNA(Asn) ⇌ 2 H(+) + ADP + L-glutamate + Asn-tRNA(Asn) + phosphate | intracellular | 6.3.5.6 | gatB or gatC or IGNI_RS04715 or MetaCyc_GHYN_82_MONOMER or MetaCyc_GHYN_211_MONOMER or MetaCyc_GHYN_416_MONOMER | -
MNXR48605_i: L-Asparagine:tRNA(Asn) ligase (AMP-forming) | H(+) + diphosphate(3-) + AMP + Asn-tRNA(Asn) ⇌ L-asparagine zwitterion + ATP + tRNA(Asn) | intracellular | 6.1.1.22 | - | -
MNXR48604_i: L-Aspartate:tRNAAsp ligase (AMP-forming) | ATP + L-aspartate(1-) + tRNA(Asn) ⇌ diphosphate(3-) + AMP + L-aspartyl-tRNA(Asn) | intracellular | 6.1.1.-, 6.1.1.23 | MetaCyc_GHYN_1488_MONOMER | -
MNXR55086_i: L-Aspartate:tRNA(Asp) ligase (AMP-forming) | ATP + L-aspartate(1-) + tRNA(Asp) ⇌ diphosphate(3-) + AMP + L-aspartyl-tRNA(Asn) | intracellular | 6.1.1.12, 6.1.1.23 | aspS or MetaCyc_GHYN_1488_MONOMER | -
MNXR48610_i: L-Isoleucine:tRNA(Ile) ligase (AMP-forming) | H(+) + diphosphate(3-) + AMP + L-isoleucyl-tRNA(Ile) ⇌ L-isoleucine zwitterion + ATP + tRNA(Ile) | intracellular | 6.1.1.5 | ileS or MetaCyc_GHYN_1047_MONOMER | -
MNXR48609_i: L-Histidine:tRNA(His) ligase (AMP-forming) | H(+) + diphosphate(3-) + AMP + L-histidyl-tRNA(His) ⇌ L-histidine zwitterion + ATP + tRNA(His) | intracellular | 6.1.1.21 | hisS or MetaCyc_GHYN_905_MONOMER | -
MNXR48614_i: L-Phenylalanine:tRNA(Ala) ligase (AMP-forming) | H(+) + diphosphate(3-) + AMP + L-phenylalanyl-tRNA(Phe) ⇌ ATP + tRNA(Phe) + L-phenylalanine | intracellular | 6.1.1.20 | pheT or pheS or MetaCyc_GHYN_1262_MONOMER or MetaCyc_GHYN_1261_MONOMER | -
MNXR48603_i: L-Arginine:tRNA(Arg) ligase (AMP-forming) | 2 H(+) + diphosphate(3-) + AMP + Arg-tRNA(Arg) ⇌ ATP + L-argininium(1+) + tRNA(Arg) | intracellular | 6.1.1.19 | IGNI_RS04775 or MetaCyc_GHYN_954_MONOMER | -
MNXR48608_i: glycine:tRNA(Gly) ligase (AMP-forming) | H(+) + diphosphate(3-) + AMP + glycyl-tRNA(Gly) ⇌ glycine + ATP + tRNA(Gly) | intracellular | 6.1.1.14 | glyS or MetaCyc_GHYN_587_MONOMER | -
MNXR48615_i: L-Serine:tRNA(Ser) ligase (AMP-forming) | H(+) + diphosphate(3-) + AMP + L-seryl-tRNA(Ser) ⇌ ATP + L-serine + tRNA(Ser) | intracellular | 6.1.1.11 | serS or MetaCyc_GHYN_1018_MONOMER | -
MNXR60695_i: L-serine:tRNASec ligase (AMP-forming) | H(+) + ATP + L-serine + tRNA(Sec) ⇌ diphosphate(3-) + AMP + L-seryl-tRNA(Sec) | intracellular | 6.1.1.11 | serS or MetaCyc_GHYN_1018_MONOMER | -
MNXR48613_i: L-Methionine:tRNAMet ligase (AMP-forming) | H(+) + diphosphate(3-) + AMP + Met-tRNA(Met) ⇌ ATP + L-methionine zwitterion + tRNA(Met) | intracellular | 6.1.1.10 | metG or MetaCyc_GHYN_1188_MONOMER | -
MNXR50045_i: L-Valine:tRNAVal ligase (AMP-forming) | H(+) + diphosphate(3-) + AMP + L-valyl-tRNA(Val) ⇌ L-valine zwitterion + ATP + tRNA(Val) | intracellular | 6.1.1.9 | IGNI_RS01145 or MetaCyc_GHYN_230_MONOMER | -
MNXR39686_i: L-Alanine:tRNA(Ala) ligase (AMP-forming) | H(+) + diphosphate(3-) + AMP + Ala-tRNA(Ala) ⇌ ATP + L-alanine zwitterion + tRNA(Ala) | intracellular | 6.1.1.7 | alaS or MetaCyc_GHYN_205_MONOMER | -
MNXR55679_i: L-Lysine:tRNALys ligase (AMP-forming) | H(+) + ATP + L-lysinium(1+) + MNXM95609 ⇌ diphosphate(3-) + AMP + L-lysyl-tRNA(Lys) | intracellular | 6.1.1.6 | lysS or MetaCyc_GHYN_480_MONOMER | -
MNXR48611_i: L-Leucine:tRNA(Leu) ligase (AMP-forming) | H(+) + diphosphate(3-) + AMP + Leu-tRNA(Leu) ⇌ L-leucine zwitterion + ATP + tRNA(Leu) | intracellular | 6.1.1.4 | leuS or IGNI_RS04825 or MetaCyc_GHYN_156_MONOMER or MetaCyc_GHYN_964_MONOMER | -
MNXR48616_i: L-Threonine:tRNA(Thr) ligase (AMP-forming) | H(+) + diphosphate(3-) + AMP + L-threonyl-tRNA(Thr) ⇌ L-threonine zwitterion + ATP + tRNA(Thr) | intracellular | 6.1.1.3 | IGNI_RS01620 or IGNI_RS04400 | -
MNXR48617_i: L-Tryptophan -tRNA(Trp) ligase (AMP-forming) | H(+) + diphosphate(3-) + AMP + L-tryptophyl-tRNA(Trp) ⇌ ATP + tRNA(Trp) + L-tryptophan zwitterion | intracellular | 6.1.1.2 | trpS or MetaCyc_GHYN_1339_MONOMER | -
MNXR39679_i: L-Tyrosine:tRNA(Tyr) ligase (AMP-forming) | H(+) + diphosphate(3-) + AMP + L-tyrosyl-tRNA(Tyr) ⇌ ATP + L-tyrosine zwitterion + tRNA(Tyr) | intracellular | 6.1.1.1 | IGNI_RS01795 or MetaCyc_GHYN_359_MONOMER | -
MNXR39691_i: L-proline:tRNA(Pro) ligase (AMP-forming) | H(+) + diphosphate(3-) + AMP + L-prolyl-tRNA(Pro) ⇌ L-proline + ATP + tRNA(Pro) | intracellular | 6.1.1.15 | proS or MetaCyc_GHYN_375_MONOMER | -
MNXR59509_i: L-Glutamate:tRNA(Gln) ligase (AMP-forming) | H(+) + ATP + tRNA(Gln) + L-glutamate ⇌ diphosphate(3-) + AMP + L-glutamyl-tRNA(Glu) | intracellular | 6.1.1.24 | MetaCyc_GHYN_1141_MONOMER | -